Reactions with no subsystem in an organism or community that the file does not name
Subsystem of EcuniculiGBM1 (maureencarey/paradigm), a genome-scale metabolic model of an organism or community that the file does not name. It holds 75 reactions and 23 genes.

1. Glutaredoxin reductase (GRXR), EC 1.8.4.2
   Glutaredoxin (oxidized) + 2 Reduced glutathione => Glutaredoxin (reduced) + Oxidized glutathione  (cytosol)
   Genes: ECU05_1380-t26_1-p1

2. 4-Methyl-2-oxopentanoate:lipoamide oxidoreductase(decarboxylating and acceptor-2-methylpropanoylating) (4M2OPLOXRD), EC 1.2.4.4
   4-Methyl-2-oxopentanoate + H+ + Lipoamide => S-(3-Methylbutanoyl)-dihydrolipoamide + CO2  (cytosol)
   Genes: ECU04_1160-t26_1-p1

3. Cardiolipin Synthase (Saureus) (CLPNS_SA)
   0.04 Phosphatidylglycerol (Saureus) => 0.02 Cardiolipin (Saureus) + Glycerol  (cytosol)
   Genes: ECU11_1180-t26_1-p1

4. Fatty acid oxidation (FAO141p_evenc)
   6 Coenzyme A + 6 H2O + 6 Nicotinamide adenine dinucleotide + Nicotinamide adenine dinucleotide phosphate - reduced + 6 O2 + Tetradecenoyl-CoA (n-C14:1CoA) => 7 Acetyl-CoA + 6 Hydrogen peroxide + 5 H+ + 6 Nicotinamide adenine dinucleotide - reduced + Nicotinamide adenine dinucleotide phosphate  (cytosol)
   Genes: ECU06_0940-t26_1-p1

5. Acetyl-CoA:retinol O-acyltransferase (RETINOLACACTc)
   Acetyl-CoA + All-trans-Retinol => Coenzyme A + All-trans-Retinyl acetate  (cytosol)
   Genes: ECU10_0300-t26_1-p1

6. Acetyl-CoA:glycine C-acetyltransferase (GLYATxc)
   Acetyl-CoA + Glycine => L-2-Amino-3-oxobutanoate + Coenzyme A + H+  (cytosol)
   Genes: ECU02_0860-t26_1-p1

7. Fatty acid oxidation (FAO161p_oddc)
   7 Coenzyme A + 7 H2O + Hexadecenoyl-CoA (n-C16:1CoA) + 7 Nicotinamide adenine dinucleotide + 6 O2 => 8 Acetyl-CoA + 6 Hydrogen peroxide + 7 H+ + 7 Nicotinamide adenine dinucleotide - reduced  (cytosol)
   Genes: ECU06_0940-t26_1-p1

8. Palmitoyl-CoA:retinol O-acyltransferase (cis-retinol) (CRETINOLPMTACTc)
   Palmitoyl-CoA (n-C16:0CoA) + 11-cis-Retinol => Coenzyme A + 11-cis-Retinyl palmitate  (cytosol)
   Genes: ECU10_0300-t26_1-p1

9. Fatty acid oxidation (FAO181p_evenc)
   8 Coenzyme A + 8 H2O + 8 Nicotinamide adenine dinucleotide + Nicotinamide adenine dinucleotide phosphate - reduced + 8 O2 + Octadecenoyl-CoA (n-C18:1CoA) => 9 Acetyl-CoA + 8 Hydrogen peroxide + 7 H+ + 8 Nicotinamide adenine dinucleotide - reduced + Nicotinamide adenine dinucleotide phosphate  (cytosol)
   Genes: ECU06_0940-t26_1-p1

10. Glycolipid 1 2 alpha D mannosyltransferase  Golgi apparatus (G12MT1gc)
   GDP-D-mannose + alpha D mannosyl 2 beta D mannosyl diacetylchitobiosyldiphosphodolichol => GDP + H+ + alpha D mannosyl 3 beta D mannosyl diacetylchitodiphosphodolichol  (cytosol)
   Genes: ECU04_1130-t26_1-p1

11. Glycolipid 1 2 alpha D mannosyltransferase  Golgi apparatus (G12MT2gc)
   GDP-D-mannose + alpha D mannosyl 3 beta D mannosyl diacetylchitodiphosphodolichol => GDP + H+ + alpha D Mannosyl 4 beta D mannosyl diacetylchitobiosyldiphosphodolichol  (cytosol)
   Genes: ECU04_1130-t26_1-p1

12. Fatty acid oxidation (FAO181p_oddc)
   8 Coenzyme A + 8 H2O + 8 Nicotinamide adenine dinucleotide + 7 O2 + Octadecenoyl-CoA (n-C18:1CoA) => 9 Acetyl-CoA + 7 Hydrogen peroxide + 8 H+ + 8 Nicotinamide adenine dinucleotide - reduced  (cytosol)
   Genes: ECU06_0940-t26_1-p1

13. Palmitoyl-CoA:retinol O-acyltransferase (trans-retinol) (TRETINOLPMTACTc)
   Palmitoyl-CoA (n-C16:0CoA) + All-trans-Retinol => Coenzyme A + All-trans-Retinyl palmitate  (cytosol)
   Genes: ECU10_0300-t26_1-p1

14. Fatty acid oxidation (FAO182p_evenevenc)
   8 Coenzyme A + 8 H2O + 8 Nicotinamide adenine dinucleotide + 2 Nicotinamide adenine dinucleotide phosphate - reduced + 8 O2 + Octadecynoyl CoA n C182CoA => 9 Acetyl-CoA + 8 Hydrogen peroxide + 6 H+ + 8 Nicotinamide adenine dinucleotide - reduced + 2 Nicotinamide adenine dinucleotide phosphate  (cytosol)
   Genes: ECU06_0940-t26_1-p1

15. Fatty acid oxidation (FAO182p_evenoddc)
   8 Coenzyme A + 8 H2O + 8 Nicotinamide adenine dinucleotide + Nicotinamide adenine dinucleotide phosphate - reduced + 7 O2 + Octadecynoyl CoA n C182CoA => 9 Acetyl-CoA + 7 Hydrogen peroxide + 7 H+ + 8 Nicotinamide adenine dinucleotide - reduced + Nicotinamide adenine dinucleotide phosphate  (cytosol)
   Genes: ECU06_0940-t26_1-p1

16. Acetyl CoA C acyltransferase  decanoyl CoA   peroxisomal (ACACT5pc)
   3-Oxododecanoyl-CoA + Coenzyme A => Acetyl-CoA + Decanoyl-CoA (n-C10:0CoA)  (cytosol)
   Genes: ECU06_0940-t26_1-p1

17. Acetyl CoA C acetyltransferase  dodecanoyl   peroxisomal (ACACT6pc)
   3-Oxotetradecanoyl-CoA + Coenzyme A => Acetyl-CoA + Dodecanoyl-CoA (n-C12:0CoA)  (cytosol)
   Genes: ECU06_0940-t26_1-p1

18. Acetyl CoA acyltransferase  tetradecanoyl CoA   peroxisomal (ACACT7pc)
   3-Oxohexadecanoyl-CoA + Coenzyme A => Acetyl-CoA + Tetradecanoyl-CoA (n-C14:0CoA)  (cytosol)
   Genes: ECU06_0940-t26_1-p1

19. Glycolate dehydrogenase (GCLDHc)
   Oxidized ferredoxin + Glycolate => Reduced ferredoxin + Glyoxylate  (cytosol)
   Genes: ECU07_0600-t26_1-p1

20. Phosphoglycerate kinase, chloroplast (PGKhc)
   3-Phospho-D-glyceroyl phosphate + ADP => 3-Phospho-D-glycerate + ATP  (cytosol)
   Genes: ECU05_0320-t26_1-p1

21. Murein L,D-endopeptidase (murein3px3p) (periplasm) (MLDEP1ppc)
   H2O + Two disacharide linked murein units, tripeptide crosslinked tripeptide (A2pm->A2pm) (middle of chain) => Two linked disacharide tripeptide murein units (uncrosslinked, middle of chain)  (extracellular space)
   Genes: ECU06_0750-t26_1-p1

22. Deoxyhypusine synthase  cytosolicmitochondrial (DXHPScmc)
   H2O + Ubiquinone 6 + Spermidine => 1 3 Diaminopropane + 4-Aminobutanal + Ubiquinol 6  (cytosol)
   Genes: ECU09_0910-t26_1-p1

23. ATP:GDP phosphotransferase, mitochondria (ATGDmc)
   ATP + GDP + H+ => ADP + GTP  (cytosol)
   Genes: ECU06_1530-t26_1-p1

24. Heme O monooxygenase  mitochondrial (HEMEOMOmc)
   Heme O C49H56FeN4O5 + Nicotinamide adenine dinucleotide - reduced + O2 => H2O + Heme A C49H55FeN4O6 + Nicotinamide adenine dinucleotide  (cytosol)
   Genes: ECU07_0600-t26_1-p1

25. Acetyl CoA acyltransferase  tetracosanoyl CoA   peroxisomal (ACACT9pc)
   3 Oxohexacosyl CoA + Coenzyme A => Acetyl-CoA + Tetracosanoyl CoA n C240CoA  (cytosol)
   Genes: ECU06_0940-t26_1-p1

26. Fatty acid oxidation  tetradecansoyl CoA   peroxisomal (FAO240pc)
   3 Coenzyme A + 3 H2O + 3 Nicotinamide adenine dinucleotide + 3 O2 + Tetracosanoyl CoA n C240CoA => 3 Acetyl-CoA + 3 Hydrogen peroxide + 3 H+ + 3 Nicotinamide adenine dinucleotide - reduced + Stearoyl-CoA (n-C18:0CoA)  (cytosol)
   Genes: ECU06_0940-t26_1-p1

27. Long-chain-fatty-acid-[acyl-carrier-protein] ligase (18:1(9Z)) (AACP1819ZSc)
   Acyl carrier protein + ATP + Octadecenoate (18:1(9Z)) => AMP + H+ + Cis-octadec-9-enoyl-[acyl-carrier protein] ((9Z)-n-C18:1) + Diphosphate  (cytosol)
   Genes: ECU10_0910-t26_1-p1

28. Fructose-bisphosphate aldolase, flagellar (FBAfc)
   Beta-D-Fructose 1,6-bisphosphate => Dihydroxyacetone phosphate + Glyceraldehyde 3-phosphate  (cytosol)
   Genes: ECU01_0240-t26_1-p1

29. Sedoheptulose 1,7-bisphosphate D-glyceraldehyde-3-phosphate-lyase (FBA3hic)
   Dihydroxyacetone phosphate + D-Erythrose 4-phosphate => Sedoheptulose 1,7-bisphosphate  (cytosol)
   Genes: ECU01_0240-t26_1-p1

30. Long-chain-fatty-acid-[acyl-carrier-protein] ligase (14:0) (AACPS1_1c)
   Acyl carrier protein + ATP + Tetradecanoate (n-C14:0) => AMP + H+ + Myristoyl-ACP (n-C14:0ACP) + Diphosphate  (cytosol)
   Genes: ECU10_0910-t26_1-p1

31. Fructose-bisphosphate aldolase, mitochondria (FBAmc)
   Beta-D-Fructose 1,6-bisphosphate => Dihydroxyacetone phosphate + Glyceraldehyde 3-phosphate  (cytosol)
   Genes: ECU01_0240-t26_1-p1

32. Long-chain-fatty-acid-[acyl-carrier-protein] ligase (16:0) (AACPS3_1c)
   Acyl carrier protein + ATP + Hexadecanoate (n-C16:0) => AMP + H+ + Palmitoyl-ACP (n-C16:0ACP) + Diphosphate  (cytosol)
   Genes: ECU10_0910-t26_1-p1

33. Long-chain-fatty-acid-[acyl-carrier-protein] ligase (16:1(9Z)) (AACPS4_1c)
   Acyl carrier protein + ATP + Hexadecenoate (n-C16:1) => AMP + H+ + Cis-hexadec-9-enoyl-[acyl-carrier protein] (n-C16:1) + Diphosphate  (cytosol)
   Genes: ECU10_0910-t26_1-p1

34. Inorganic diphosphatase (IDPhc)
   H2O + Diphosphate => 2 Phosphate  (cytosol)
   Genes: ECU10_0340-t26_1-p1

35. Inorganic pyrophosphatase (IDPmc)
   H2O + Diphosphate => 2 Phosphate  (cytosol)
   Genes: ECU10_0340-t26_1-p1

36. Alcohol dehydrogenase (ethanol, NADP), chloroplast (ALCDH_nadp_hic)
   Acetaldehyde + H+ + Nicotinamide adenine dinucleotide phosphate - reduced => Ethanol + Nicotinamide adenine dinucleotide phosphate  (cytosol)
   Genes: ECU01_0970-t26_1-p1

37. Fructose-bisphosphate aldolase (FBAhc)
   Beta-D-Fructose 1,6-bisphosphate => Dihydroxyacetone phosphate + Glyceraldehyde 3-phosphate  (cytosol)
   Genes: ECU01_0240-t26_1-p1

38. Pyruvate dehydrogenase (lipoamide), chloroplast irreversible (PDHam2hic)
   2-(alpha-Hydroxyethyl)thiamine diphosphate + Lipoamide => S-Acetyldihydrolipoamide + Thiamine diphosphate  (cytosol)
   Genes: ECU04_1160-t26_1-p1 and ECU09_1040-t26_1-p1

39. 3-methyl-2-oxobutanoate dehydrogenase (MODc)
   3-Methyl-2-oxobutanoate + H+ + Thiamine diphosphate => 2-Methyl-1-hydroxypropyl-ThPP + CO2  (cytosol)
   Genes: ECU04_1160-t26_1-p1

40. 3-methyl-2-oxobutanoate dehydrogenase, 2-Methyl-1-hydroxypropyl-ThPP transforming (MOD_2mhopc)
   2-Methyl-1-hydroxypropyl-ThPP + Lipoamide => S-(2-Methylpropanoyl)-dihydrolipoamide + Thiamine diphosphate  (cytosol)
   Genes: ECU04_1160-t26_1-p1

41. 3-methyl-2-oxobutanoate dehydrogenase, 3-Methyl-2-oxopentanoate transforming (MOD_3mopc)
   (S)-3-Methyl-2-oxopentanoate + H+ + Thiamine diphosphate => 2-Methyl-1-hydroxybutyl-ThPP + CO2  (cytosol)
   Genes: ECU04_1160-t26_1-p1

42. 3-methyl-2-oxobutanoate dehydrogenase, 2-Methyl-1-hydroxybutyl-ThPP transforming (MOD_2mbdhlc)
   2-Methyl-1-hydroxybutyl-ThPP + Lipoamide => S-(2-Methylbutanoyl)-dihydrolipoamide + Thiamine diphosphate  (cytosol)
   Genes: ECU04_1160-t26_1-p1

43. 3-methyl-2-oxobutanoate dehydrogenase, 4-Methyl-2-oxopentanoate transforming (MOD_4mopc)
   4-Methyl-2-oxopentanoate + H+ + Thiamine diphosphate => 3-Methyl-1-hydroxybutyl-ThPP + CO2  (cytosol)
   Genes: ECU04_1160-t26_1-p1

44. 3-methyl-2-oxobutanoate dehydrogenase, 3-Methyl-1-hydroxybutyl-ThPP transforming (MOD_3mhtppc)
   3-Methyl-1-hydroxybutyl-ThPP + Lipoamide => S-(3-Methylbutanoyl)-dihydrolipoamide + Thiamine diphosphate  (cytosol)
   Genes: ECU04_1160-t26_1-p1

45. Pyruvate dehydrogenase (lipoamide), mitochondrial irreversible (PDHam2mic)
   2-(alpha-Hydroxyethyl)thiamine diphosphate + Lipoamide => S-Acetyldihydrolipoamide + Thiamine diphosphate  (cytosol)
   Genes: (ECU04_1160-t26_1-p1 and ECU09_1040-t26_1-p1) or ECU04_1160-t26_1-p1

46. Fatty acid oxidation (FAO141p_oddc)
   6 Coenzyme A + 6 H2O + 6 Nicotinamide adenine dinucleotide + 5 O2 + Tetradecenoyl-CoA (n-C14:1CoA) => 7 Acetyl-CoA + 5 Hydrogen peroxide + 6 H+ + 6 Nicotinamide adenine dinucleotide - reduced  (cytosol)
   Genes: ECU06_0940-t26_1-p1

47. Fatty acid oxidation (FAO182p_oddoddc)
   8 Coenzyme A + 8 H2O + 8 Nicotinamide adenine dinucleotide + 6 O2 + Octadecynoyl CoA n C182CoA => 9 Acetyl-CoA + 6 Hydrogen peroxide + 8 H+ + 8 Nicotinamide adenine dinucleotide - reduced  (cytosol)
   Genes: ECU06_0940-t26_1-p1

48. OHPHM6n (OHPHM6nc)
   2-Octaprenyl-6-hydroxyphenol (5 repeating units) + S-Adenosyl-L-methionine => 2-Octaprenyl-6-methoxyphenol (5 repeating units) + S-Adenosyl-L-homocysteine + H+  (cytosol)
   Genes: ECU04_0460-t26_1-p1

49. CDP diacylglycerol  serine O phosphatidyltransferae  yeast specific  mitochondrial (CDPDGPm_SCc)
   0.01 CDPdiacylglycerol yeast specific + Glycerol 3-phosphate => CMP + H+ + 0.01 Phosphatidylglycerophosphate yeast specific  (cytosol)
   Genes: ECU11_0850-t26_1-p1

50. Transketolase 2 (TKT2hc)
   D-Erythrose 4-phosphate + D-Xylulose 5-phosphate => Beta-D-Fructose 6-phosphate + Glyceraldehyde 3-phosphate  (cytosol)
   Genes: ECU06_0120-t26_1-p1

51. Phosphoethanolamine lipid IVa transport via vector periplasm to extracellular (ENLIPIDAt1exc)
   Periplasmic lipid A binding protein + 1' Phosphoethanolamin lipidIVa => 1' Phosphoethanolamin lipidIVa  (extracellular space)
   Genes: ECU08_0110-t26_1-p1 or ECU10_1520-t26_1-p1

52. Dolichyl phosphate mannose  protein mannosyltransferase  endoplasmic reticular (DOLPMMerc)
   Dolichyl phosphate D mannose => Dolichol phosphate C15H27O4P + H+ + Mannan  (cytosol)
   Genes: (ECU02_1300-t26_1-p1 and ECU02_1300-t26_1-p1) or ECU02_1300-t26_1-p1

53. Hexanoyl-CoA:acetyl-CoA C-acyltransferase (ACACT3c)
   3-Oxooctanoyl-CoA + Coenzyme A => Acetyl-CoA + Hexanoyl-CoA (n-C6:0CoA)  (cytosol)
   Genes: ECU06_0940-t26_1-p1

54. KATp (KATpc)
   3-Oxoacyl-CoA + Coenzyme A => Acetyl-CoA + Acyl-CoA  (cytosol)
   Genes: ECU06_0940-t26_1-p1

55. Acetyl CoA C acetyltransferase  octanoyl CoA   peroxisomal (ACACT4pc)
   3-Oxodecanoyl-CoA + Coenzyme A => Acetyl-CoA + Octanoyl-CoA (n-C8:0CoA)  (cytosol)
   Genes: ECU06_0940-t26_1-p1

56. Fatty acid oxidation  octanoyl CoA   peroxisomal (FAO80pc)
   3 Coenzyme A + 3 H2O + 3 Nicotinamide adenine dinucleotide + 3 O2 + Octanoyl-CoA (n-C8:0CoA) => 4 Acetyl-CoA + 3 Hydrogen peroxide + 3 H+ + 3 Nicotinamide adenine dinucleotide - reduced  (cytosol)
   Genes: ECU06_0940-t26_1-p1

57. Long-chain-fatty-acid-[acyl-carrier-protein] ligase (18:1(11Z)) (AACPS5_1c)
   Acyl carrier protein + ATP + Octadecenoate (n-C18:1) => AMP + H+ + Cis-octadec-11-enoyl-[acyl-carrier protein] (n-C18:1) + Diphosphate  (cytosol)
   Genes: ECU10_0910-t26_1-p1

58. Long-chain-fatty-acid-[acyl-carrier-protein] ligase (18:0) (AACPS6_1c)
   Acyl carrier protein + ATP + Octadecanoate (n-C18:0) => AMP + H+ + Octadecanoyl-ACP (n-C18:0ACP) + Diphosphate  (cytosol)
   Genes: ECU10_0910-t26_1-p1

59. Butanoyl-CoA:acetyl-CoA C-butanoyltransferase (ACACT2c)
   3-Oxohexanoyl-CoA + Coenzyme A => Acetyl-CoA + Butanoyl-CoA  (cytosol)
   Genes: ECU06_0940-t26_1-p1

60. ATP:dGDP phosphotransferase, mitochondria (ATDGDmc)
   ATP + DGDP + H+ => ADP + DGTP  (cytosol)
   Genes: ECU06_1530-t26_1-p1

61. Fatty acid oxidation (FAO161p_evenc)
   7 Coenzyme A + 7 H2O + Hexadecenoyl-CoA (n-C16:1CoA) + 7 Nicotinamide adenine dinucleotide + Nicotinamide adenine dinucleotide phosphate - reduced + 7 O2 => 8 Acetyl-CoA + 7 Hydrogen peroxide + 6 H+ + 7 Nicotinamide adenine dinucleotide - reduced + Nicotinamide adenine dinucleotide phosphate  (cytosol)
   Genes: ECU06_0940-t26_1-p1

62. Murein L,D-endopeptidase (murein5px3p) (periplasm) (MLDEP2ppc)
   H2O + Two disacharide linked murein units, pentapeptide corsslinked tripeptide (A2pm->A2pm) (middle of chain) => Two linked disacharide pentapeptide and tripeptide murein units (uncrosslinked, middle of chain)  (extracellular space)
   Genes: ECU06_0750-t26_1-p1

63. protein aggregate reaction for biomass (protein_biomass)
   0.1364 L-Alanyl-tRNA(Ala) + 0.1349 L-Arginyl-tRNA(Arg) + 0.6245 L-Asparaginyl-tRNA(Asn) + 0.2994 L-Aspartyl-tRNA(Asp) + 0.0674 L-Cysteinyl-tRNA(Cys) + 0.1 N Formylmethionyl tRNA + 0.1353 L-Glutaminyl-tRNA(Gln) + 0.3505 L-Glutamyl-tRNA(Glu) + 0.1827 Glycyl-tRNA(Gly) + 0.1063 L-Histidyl-tRNA(His) + 0.3566 L-Isoleucyl-tRNA(Ile) + 0.3405 L-Leucyl-tRNA(Leu) + 0.5124 L-Lysine-tRNA (Lys) + 0.1019 L-Methionyl-tRNA (Met) + 0.1823 L-Phenylalanyl-tRNA(Phe) + 0.1085 L-Prolyl-tRNA(Pro) + 0.3055 L-Seryl-tRNA(Ser) + 0.2045 L-Threonyl-tRNA(Thr) + 0.02095 L-Tryptophanyl-tRNA(Trp) + 0.1379 L-Tyrosyl-tRNA(Tyr) + 0.203 L-Valyl-tRNA(Val) => protein  (cytosol)

64. dgl_prod6
   1 2 Diacyl sn glycerol dihexadec 9 enoyl n C161 => diacyl - phosphatidylglycerol (total)  (cytosol)

65. lipid aggregate reaction for biomass (lipid_biomass)
   0.2 acyl - phosphatidylglycerol (total) + 4 diacyl - phosphatidylglycerol (total) + 35 Phosphatidylcholine (total) + 18 Phosphatidylethanolamine (total) + 1.5 Phosphatidylglycerol (total) + 4.25 Phosphatidylinositol (total) + 0.519 holesterol + 14 Sphingomyelin (generic) + 1.5 triacylglycerols (total) => lipid  (cytosol)

66. dgl_prod4
   1 2 Diacyl sn glycerol ditetradec 7 enoyl n C141 => diacyl - phosphatidylglycerol (total)  (cytosol)

67. dgl_prod1
   diacylglycerols (total) => diacyl - phosphatidylglycerol (total)  (cytosol)

68. dgl_prod7
   1 2 Diacyl sn glycerol dioctadecanoyl n C180 => diacyl - phosphatidylglycerol (total)  (cytosol)

69. dgl_prod5
   1 2 Diacyl sn glycerol dihexadecanoyl n C160 => diacyl - phosphatidylglycerol (total)  (cytosol)

70. dgl_prod2
   1 2 Diacyl sn glycerol didodecanoyl n C120 => diacyl - phosphatidylglycerol (total)  (cytosol)

71. dgl_prod8
   1 2 Diacyl sn glycerol dioctadec 11 enoyl n C181 => diacyl - phosphatidylglycerol (total)  (cytosol)

72. dgl_prod3
   1 2 Diacyl sn glycerol ditetradecanoyl n C140 => diacyl - phosphatidylglycerol (total)  (cytosol)

73. Cysteine lyase (nadph) (CYSLY3)
   L-Cysteine + H+ + Nicotinamide adenine dinucleotide phosphate - reduced => L-Alanine + Hydrogen sulfide + Nicotinamide adenine dinucleotide phosphate  (cytosol)

74. generic_biomass
   0.1364 L-Alanine + 0.1349 L-Arginine + 0.6245 L-Asparagine + 0.2994 L-Aspartate + 60.01 ATP + 0.0674 L-Cysteine + 0.1353 L-Glutamine + 0.3505 L-Glutamate + 0.1827 Glycine + 0.1063 L-Histidine + 0.3566 L-Isoleucine + 0.3405 L-Leucine + 0.5124 L-Lysine + 0.1019 L-Methionine + 0.1823 L-Phenylalanine + 0.1085 L-Proline + 0.3055 L-Serine + 0.2045 L-Threonine + 0.02095 L-Tryptophan + 0.1379 L-Tyrosine + 0.203 L-Valine => 59.81 ADP + biomass + 59.81 H+ + 59.806 Phosphate  (cytosol)

75. Aromatic amino acid aminotransferase phenylalanine (araphe2)
   (S)-3-Methyl-2-oxopentanoate + L-Phenylalanine => L-Isoleucine + Phenylpyruvate  (cytosol)